Vitamin B6 metabolism in Erysipelotrichaceae nov ERR1022368
Subsystem of AGORA2 Erysipelotrichaceae nov ERR1022368, a genome-scale metabolic model of Erysipelotrichaceae nov ERR1022368, version 2.01. It holds 7 reactions and 6 genes.

1. Erythrose 4-phosphate dehydrogenase (E4PD), EC 1.2.1.72
   D-Erythrose 4-phosphate + Water + Nicotinamide adenine dinucleotide ⇌ 4-Phospho-D-erythronate + 2 proton + Nicotinamide adenine dinucleotide - reduced  (cytosol)
   Genes: ERR1022368.contigs.RAST.CDS.1048
   MetaNetX MNXR1822

2. Pyridoxine biosynthesis glutamine amidotransferase (PLPS), EC 2.4.2.-
   Glyceraldehyde 3-phosphate + L-glutamine + D-ribulose 5-phosphate(2-) → L-glutamate + 3 Water + proton + hydrogenphosphate + Pyridoxal 5-phosphate  (cytosol)
   Genes: ERR1022368.contigs.RAST.CDS.234 or ERR1022368.contigs.RAST.CDS.235
   MetaNetX MNXR79873

3. O-Phospho-4-hydroxy-L-threonine:2-oxoglutarate aminotransferase (OHPBAT), EC 2.6.1.52
   L-glutamate + 2-Oxo-3-hydroxy-4-phosphobutanoate ⇌ 2-Oxoglutarate + O-Phospho-4-hydroxy-L-threonine  (cytosol)
   Genes: ERR1022368.contigs.RAST.CDS.2724
   MetaNetX MNXR32039

4. 4-Hydroxy-L-threonine synthase (4HTHRS), EC 4.2.3.1
   Water + O-Phospho-4-hydroxy-L-threonine → 4-Hydroxy-L-threonine + hydrogenphosphate  (cytosol)
   Genes: ERR1022368.contigs.RAST.CDS.55
   MetaNetX MNXR239

5. Pyridoxamine Kinase (PYDAMK), EC 2.7.1.35
   ATP + Pyridoxamine → ADP + proton + Pyridoxamine 5-phosphate  (cytosol)
   Genes: ERR1022368.contigs.RAST.CDS.1091
   Rhea 25107; KEGG R02493; MetaNetX MNXR103357

6. Pyridoxal Kinase (PYDXK), EC 2.7.1.35
   ATP + Pyridoxal → ADP + proton + Pyridoxal 5-phosphate  (cytosol)
   Genes: ERR1022368.contigs.RAST.CDS.1091
   Rhea 10227; KEGG R00174; MetaNetX MNXR103361

7. Pyridoxine Kinase (PYDXNK), EC 2.7.1.35
   ATP + Pyridoxine → ADP + proton + Pyridoxine 5-phosphate  (cytosol)
   Genes: ERR1022368.contigs.RAST.CDS.1091
   Rhea 25111; KEGG R01909; MetaNetX MNXR103362

Genes: ERR1022368.contigs.RAST.CDS.55, ERR1022368.contigs.RAST.CDS.1048, ERR1022368.contigs.RAST.CDS.2724, ERR1022368.contigs.RAST.CDS.234, ERR1022368.contigs.RAST.CDS.235, ERR1022368.contigs.RAST.CDS.1091